Glycolysis / Gluconeogenesis in Corynebacterium pseudotuberculosis P54B96
Subsystem of Path2Models BMID000000141004, a genome-scale metabolic model of Corynebacterium pseudotuberculosis P54B96. It holds 35 reactions and 30 genes.
The model assigns no subsystems; reactions are grouped by the KEGG pathway of their KEGG reaction, so a group may be only a fragment of its pathway. Arrows are two-way because the pipeline did not curate directions.

- D-fructofuranose 1,6-bisphosphate(4-) ⇌ D-glyceraldehyde 3-phosphate + glycerone phosphate in the intracellular. D-fructose-1,6-bisphosphate D-glyceraldehyde-3-phosphate-lyase (glycerone-phosphate-forming) (EC 4.1.2.13), encoded by CpP54B96_1891.
- H(+) + NADH(2-) + 3-phosphonato-D-glyceroyl phosphate(4-) ⇌ D-glyceraldehyde 3-phosphate + NAD(+) + phosphate in the intracellular. D-glyceraldehyde-3-phosphate:NAD+ oxidoreductase (phosphorylating) (EC 1.2.1.12, 1.2.1.13, 1.2.1.59), encoded by CpP54B96_0705 or CpP54B96_1126.
- glycerone phosphate ⇌ D-glyceraldehyde 3-phosphate in the intracellular. D-glyceraldehyde-3-phosphate aldose-ketose-isomerase (EC 5.3.1.1), encoded by CpP54B96_1124.
- H(+) + 3-phosphonato-D-glyceroyl phosphate(4-) + NADPH ⇌ NADP(+) + D-glyceraldehyde 3-phosphate + phosphate in the intracellular. D-glyceraldehyde-3-phosphate:NADP+ oxidoreductase (phosphorylating) (EC 1.2.1.13, 1.2.1.59), encoded by CpP54B96_0705 or CpP54B96_1126.
- H(+) + NADPH + acetaldehyde ⇌ ethanol + NADP(+) in the intracellular. Ethanol:NADP+ oxidoreductase (EC 1.1.1.1, 1.1.1.184, 1.1.1.191, 1.1.1.2, 1.1.1.21, 1.1.1.215, 1.1.1.263, 1.1.1.265, 1.1.1.283, 1.1.1.71, 1.1.1.72, 1.1.1.79, 1.1.1.91), encoded by CpP54B96_1922.
- H(+) + NADH(2-) + acetaldehyde ⇌ ethanol + NAD(+) in the intracellular. ethanol:NAD+ oxidoreductase (EC 1.1.1.1, 1.1.1.6, 1.1.1.71, 1.1.1.78), encoded by CpP54B96_1922.
- 2 H(+) + 2 ferrocytochrome c + acetaldehyde ⇌ 2 ferricytochrome c + ethanol in the intracellular. ethanol:cytochrome c oxidoreductase (EC 1.1.2.8), encoded by CpP54B96_1922.
- 2 H(+) + 2 a reduced cytochrome cL + acetaldehyde ⇌ ethanol + 2 Cytochrome cL in the intracellular. ethanol:cytochrome c oxidoreductase (EC 1.1.2.7), encoded by CpP54B96_1922.
- H(+) + NADH(2-) + pyruvate ⇌ (S)-lactate + NAD(+) in the intracellular. (S)-Lactate:NAD+ oxidoreductase (EC 1.1.1.27), encoded by CpP54B96_0306 or CpP54B96_2023.
- H(+) + NADH(2-) + Enzyme N6-(lipoyl)lysine ⇌ dihydrolipoylprotein + NAD(+) in the intracellular. enzyme N6-(dihydrolipoyl)lysine:NAD+ oxidoreductase (EC 1.8.1.4), encoded by CpP54B96_0244 or CpP54B96_0479 or CpP54B96_1525.
- dihydrolipoylprotein + acetyl-CoA(4-) ⇌ CoA + [Dihydrolipoyllysine-residue acetyltransferase] S-acetyldihydrolipoyllysine in the intracellular. acetyl-CoA:enzyme N6-(dihydrolipoyl)lysine S-acetyltransferase (EC 2.3.1.12), encoded by CpP54B96_0244 or CpP54B96_0479 or CpP54B96_1525.
- H(+) + [Dihydrolipoyllysine-residue acetyltransferase] S-acetyldihydrolipoyllysine + Thiamine diphosphate ⇌ 2-Hydroxyethyl-ThPP + Enzyme N6-(lipoyl)lysine in the intracellular. R03270 (EC 1.2.4.1), encoded by CpP54B96_1525 or CpP54B96_0244 or CpP54B96_0479.
- H(+) + H(+) + pyruvate + Thiamine diphosphate ⇌ CO(2) + 2-Hydroxyethyl-ThPP in the intracellular. pyruvate:thiamin diphosphate acetaldehydetransferase (decarboxylating) (EC 1.2.4.1, 2.2.1.6, 4.1.1.1), encoded by CpP54B96_1525 or CpP54B96_0903 or CpP54B96_0244 or CpP54B96_0479.
- H(+) + oxaloacetate + GTP ⇌ CO(2) + GDP(2-) + phosphoenolpyruvate in the intracellular. GTP:oxaloacetate carboxy-lyase (adding GTP;phosphoenolpyruvate-forming) (EC 4.1.1.32), encoded by CpP54B96_1973 or CpP54B96_1123.
- H(+) + CO(2) + phosphoenolpyruvate + IDP ⇌ ITP(3-) + oxaloacetate in the intracellular. ITP:oxaloacetate carboxy-lyase (adding ITP; phosphoenolpyruvate-forming) (EC 4.1.1.32, 4.1.1.49), encoded by CpP54B96_1973 or CpP54B96_1123.
- CO(2) + ADP + phosphoenolpyruvate ⇌ ATP + oxaloacetate in the intracellular. ATP:oxaloacetate carboxy-lyase (transphosphorylating;phosphoenolpyruvate-forming) (EC 4.1.1.49), encoded by CpP54B96_1123 or CpP54B96_1973.
- H(+) + CO(2) + reduced ferredoxin + acetyl-CoA(4-) ⇌ CoA + oxidized ferredoxin + pyruvate in the intracellular. pyruvate:ferredoxin 2-oxidoreductase (CoA-acetylating) (EC 1.2.7.-, 1.2.7.1), encoded by CpP54B96_0244 or CpP54B96_0256 or CpP54B96_0479 or CpP54B96_1525.
- pyruvate + ATP ⇌ H(+) + ADP + phosphoenolpyruvate in the intracellular. ATP:pyruvate 2-O-phosphotransferase (EC 2.7.1.40), encoded by CpP54B96_1369 or CpP54B96_1617.
- H2O + phosphoenolpyruvate ⇌ 2-phospho-D-glycerate in the intracellular. 2-phospho-D-glycerate hydro-lyase (phosphoenolpyruvate-forming) (EC 4.2.1.11), encoded by CpP54B96_0725.
- 3-phospho-D-glycerate ⇌ 2-phospho-D-glycerate in the intracellular. 2-Phospho-D-glycerate 2,3-phosphomutase (EC 5.4.2.1, 5.4.2.4), encoded by CpP54B96_0262 or CpP54B96_1516 or CpP54B96_1603 or CpP54B96_2010.
- H(+) + D-fructofuranose 1,6-bisphosphate(4-) + ADP ⇌ ATP + beta-D-fructofuranose 6-phosphate(2-) in the intracellular. ATP:D-fructose-6-phosphate 1-phosphotransferase (EC 2.7.1.11), encoded by CpP54B96_0891 or CpP54B96_0749.
- H2O + D-fructofuranose 1,6-bisphosphate(4-) ⇌ beta-D-fructofuranose 6-phosphate(2-) + phosphate in the intracellular. D-Fructose-1,6-bisphosphate 1-phosphohydrolase (EC 3.1.3.11), encoded by CpP54B96_0749 or CpP54B96_0891.
- beta-D-fructofuranose 6-phosphate(2-) ⇌ alpha-D-glucose 6-phosphate(2-) in the intracellular. alpha-D-Glucose 6-phosphate ketol-isomerase (EC 5.3.1.9), encoded by CpP54B96_0650.
- alpha-D-glucose 6-phosphate(2-) ⇌ alpha-D-glucose 1-phosphate(2-) in the intracellular. alpha-D-Glucose 1-phosphate 1,6-phosphomutase (EC 5.4.2.10, 5.4.2.2, 5.4.2.5, 5.4.2.6, 5.4.2.8), encoded by CpP54B96_1719.
- alpha-D-glucose 6-phosphate(2-) ⇌ beta-D-glucose 6-phosphate(2-) in the intracellular. alpha-D-Glucose 6-phosphate ketol-isomerase (EC 5.1.3.15, 5.3.1.9), encoded by CpP54B96_0650 or CpP54B96_2107.
- beta-D-fructofuranose 6-phosphate(2-) ⇌ beta-D-glucose 6-phosphate(2-) in the intracellular. D-glucose-6-phosphate aldose-ketose-isomerase (EC 5.3.1.9), encoded by CpP54B96_0650.
- H(+) + beta-D-glucose 6-phosphate(2-) + ADP ⇌ beta-D-glucose + ATP in the intracellular. ATP:beta-D-glucose 6-phosphotransferase (EC 2.7.1.1, 2.7.1.2), encoded by CpP54B96_1438 or CpP54B96_2096 or CpP54B96_1228.
- beta-D-glucose + an oligophosphate ⇌ an oligophosphate + beta-D-glucose 6-phosphate(2-) in the intracellular. Polyphosphate:D-glucose 6-phosphotransferase (EC 2.7.1.63), encoded by CpP54B96_1228 or CpP54B96_1438 or CpP54B96_2096.
- an oligophosphate + alpha-D-glucose ⇌ an oligophosphate + alpha-D-glucose 6-phosphate(2-) in the intracellular. Polyphosphate:D-glucose 6-phosphotransferase (EC 2.7.1.63), encoded by CpP54B96_1228 or CpP54B96_1438 or CpP54B96_2096.
- H(+) + alpha-D-glucose 6-phosphate(2-) + ADP ⇌ ATP + alpha-D-glucose in the intracellular. ATP:alpha-D-glucose 6-phosphotransferase (EC 2.7.1.1, 2.7.1.2), encoded by CpP54B96_1438 or CpP54B96_2096 or CpP54B96_1228.
- H2O + alpha-D-glucose 6-phosphate(2-) ⇌ phosphate + alpha-D-glucose in the intracellular. alpha-D-Glucose 6-phosphate phosphohydrolase (EC 3.1.3.9), encoded by CpP54B96_1228 or CpP54B96_1438 or CpP54B96_2096.
- H(+) + AMP + alpha-D-glucose 6-phosphate(2-) ⇌ ADP + alpha-D-glucose in the intracellular. ADP:D-glucose 6-phosphotransferase (EC 2.7.1.147), encoded by CpP54B96_1228 or CpP54B96_1438 or CpP54B96_2096.
- H(+) + AMP + beta-D-glucose 6-phosphate(2-) ⇌ beta-D-glucose + ADP in the intracellular. ADP:D-glucose 6-phosphotransferase (EC 2.7.1.147), encoded by CpP54B96_1228 or CpP54B96_1438 or CpP54B96_2096.
- H(+) + AMP + D-fructofuranose 1,6-bisphosphate(4-) ⇌ ADP + beta-D-fructofuranose 6-phosphate(2-) in the intracellular. ADP:D-fructose-6-phosphate 1-phosphotransferase (EC 2.7.1.146), encoded by CpP54B96_0749 or CpP54B96_0891.
- 3-phosphonato-D-glyceroyl phosphate(4-) + ADP ⇌ 3-phospho-D-glycerate + ATP in the intracellular. ATP:3-phospho-D-glycerate 1-phosphotransferase (EC 2.7.2.3), encoded by CpP54B96_1125.

Genes: CpP54B96_1891, CpP54B96_1922, CpP54B96_1525, CpP54B96_0903, CpP54B96_0244, CpP54B96_0479, CpP54B96_0306, CpP54B96_2023, CpP54B96_1369, CpP54B96_1617, CpP54B96_0725, CpP54B96_0262, CpP54B96_1516, CpP54B96_1603, CpP54B96_2010, CpP54B96_0705, CpP54B96_1126, CpP54B96_1124, CpP54B96_0891, CpP54B96_0749, CpP54B96_0650, CpP54B96_1719, CpP54B96_1438, CpP54B96_2096, CpP54B96_1228, CpP54B96_2107, CpP54B96_1125, CpP54B96_1973, CpP54B96_1123, CpP54B96_0256